A KEGG organism pathway
Organism: Staphylococcus aureus subsp. aureus TCH60 (Prokaryotes > Bacteria > Bacilli > Staphylococcus)
The steps and any description are KEGG's general ones. This genome's genes are matched to them by orthology.

[Reactions]
  Sulfite => Hydrogen sulfide. Hydrogen sulfide + 3 NADP+ + 3 H2O <=> Sulfite + 3 NADPH + 3 H+ (R00858, EC 1.8.1.2). Catalysed by sulfite reductase (NADPH) flavoprotein alpha-component: HMPREF0772_10570.
  Hydrogen sulfide => L-Cysteine. O-Acetyl-L-serine + Hydrogen sulfide <=> L-Cysteine + Acetate (R00897, EC 2.5.1.47). Catalysed by cysteine synthase: cysK (HMPREF0772_10005).

[Other genes on the map]
  HMPREF0772_12480: DoxX family protein [K16937; EC 1.8.5.2]

This pathway is Sulfur cycle - Staphylococcus aureus subsp. aureus TCH60.
KEGG pathway suq01320
Class: Pathway map

[Modules complete in this genome]
  Cysteine biosynthesis, serine => cysteine (M00021)
